Pathway: 2-Oxocarboxylic acid metabolism - Aeromonas hydrophila subsp. hydrophila AL09-71
KEGG pathway ahr01210
Organism: Aeromonas hydrophila subsp. hydrophila AL09-71 (Prokaryotes > Bacteria > other Gammaproteobacteria > Aeromonas)
Genes are placed on KEGG's reference pathway by orthology. The organism may not use every step.
Class: Pathway map

[Valine/isoleucine biosynthesis, pyruvate => valine / 2-oxobutanoate => isoleucine (module M00019, complete in this genome)]
Step 1: Pyruvate => (S)-2-Acetolactate. (S)-2-Acetolactate + CO2 <=> 2 Pyruvate (R00226, EC 2.2.1.6). Catalysed by acetolactate synthase I/II/III large subunit: V428_04715, V428_06225, V428_22895; acetolactate synthase I/III small subunit: ilvH (V428_04720); acetolactate synthase II small subunit: V428_22890.
Step 2: (S)-2-Acetolactate <=> 3-Hydroxy-3-methyl-2-oxobutanoic acid (R05071, EC 1.1.1.86). Catalysed by ketol-acid reductoisomerase: V428_00865.
Step 3: 3-Hydroxy-3-methyl-2-oxobutanoic acid => (R)-2,3-Dihydroxy-3-methylbutanoate. (R)-2,3-Dihydroxy-3-methylbutanoate + NADP+ <=> 3-Hydroxy-3-methyl-2-oxobutanoic acid + NADPH + H+ (R04440, EC 1.1.1.86). Catalysed by ketol-acid reductoisomerase: V428_00865.
* Alternative to steps 2-3: (S)-2-Acetolactate => (R)-2,3-Dihydroxy-3-methylbutanoate. (R)-2,3-Dihydroxy-3-methylbutanoate + NADP+ <=> (S)-2-Acetolactate + NADPH + H+ (R04439, EC 1.1.1.86). Catalysed by ketol-acid reductoisomerase: V428_00865.
Step 4: (R)-2,3-Dihydroxy-3-methylbutanoate => 3-Methyl-2-oxobutanoic acid. (R)-2,3-Dihydroxy-3-methylbutanoate <=> 3-Methyl-2-oxobutanoic acid + H2O (R04441, EC 4.2.1.9). Catalysed by dihydroxy-acid dehydratase: V428_22880.
Step 5: 3-Methyl-2-oxobutanoic acid <=> L-Valine. L-Valine + 2-Oxoglutarate <=> 3-Methyl-2-oxobutanoic acid + L-Glutamate (R01214, EC 2.6.1.42). Catalysed by branched-chain amino acid aminotransferase: V428_22885.
Step 6: New starting compound: 2-Oxobutanoate => (S)-2-Aceto-2-hydroxybutanoate. Pyruvate + 2-Oxobutanoate <=> (S)-2-Aceto-2-hydroxybutanoate + CO2 (R08648, EC 2.2.1.6). Catalysed by acetolactate synthase I/II/III large subunit: V428_04715, V428_06225, V428_22895; acetolactate synthase I/III small subunit: ilvH; acetolactate synthase II small subunit: V428_22890.
Step 7: (S)-2-Aceto-2-hydroxybutanoate <=> (R)-3-Hydroxy-3-methyl-2-oxopentanoate (R05069, EC 1.1.1.86). Catalysed by ketol-acid reductoisomerase: V428_00865.
Step 8: (R)-3-Hydroxy-3-methyl-2-oxopentanoate => (R)-2,3-Dihydroxy-3-methylpentanoate. (R)-2,3-Dihydroxy-3-methylpentanoate + NADP+ <=> (R)-3-Hydroxy-3-methyl-2-oxopentanoate + NADPH + H+ (R05068, EC 1.1.1.86). Catalysed by ketol-acid reductoisomerase: V428_00865.
Step 9: (R)-2,3-Dihydroxy-3-methylpentanoate => (S)-3-Methyl-2-oxopentanoic acid. (R)-2,3-Dihydroxy-3-methylpentanoate <=> (S)-3-Methyl-2-oxopentanoic acid + H2O (R05070, EC 4.2.1.9). Catalysed by dihydroxy-acid dehydratase: V428_22880.
Step 10: (S)-3-Methyl-2-oxopentanoic acid <=> L-Isoleucine. L-Isoleucine + 2-Oxoglutarate <=> (S)-3-Methyl-2-oxopentanoic acid + L-Glutamate (R02199, EC 2.6.1.42). Catalysed by branched-chain amino acid aminotransferase: V428_22885.

[Citrate cycle, first carbon oxidation, oxaloacetate => 2-oxoglutarate (module M00010, complete in this genome)]
Step 1: Oxaloacetate + Acetyl-CoA => Citrate. Citrate + CoA <=> Acetyl-CoA + H2O + Oxaloacetate (R00351, EC 2.3.3.1, 2.3.3.5). Catalysed by citrate synthase: gltA (V428_10685); 2-methylcitrate synthase: V428_11955.
Step 2: Citrate => Isocitrate. Citrate <=> cis-Aconitate + H2O (R01325, EC 4.2.1.3). Catalysed by aconitate hydratase 2 / 2-methylisocitrate dehydratase: V428_21305. Then: Isocitrate <=> cis-Aconitate + H2O (R01900, EC 4.2.1.3). Catalysed by aconitate hydratase 2 / 2-methylisocitrate dehydratase: V428_21305. Alternatively: Citrate <=> Isocitrate (R01324, EC 4.2.1.3). Catalysed by aconitate hydratase 2 / 2-methylisocitrate dehydratase: V428_21305.
Step 3: Isocitrate => 2-Oxoglutarate. Isocitrate + NADP+ <=> Oxalosuccinate + NADPH + H+ (R01899, EC 1.1.1.42). Catalysed by isocitrate dehydrogenase: V428_07990. Then: Oxalosuccinate <=> 2-Oxoglutarate + CO2 (R00268, EC 1.1.1.42). Catalysed by isocitrate dehydrogenase: V428_07990. Alternatively: Isocitrate + NADP+ <=> 2-Oxoglutarate + CO2 + NADPH + H+ (R00267, EC 1.1.1.42). Catalysed by isocitrate dehydrogenase: V428_07990. Alternatively: Isocitrate + NAD+ <=> 2-Oxoglutarate + CO2 + NADH + H+ (R00709, EC 1.1.1.41). Catalysed by isocitrate dehydrogenase (NAD+): V428_06360.

[Ornithine biosynthesis, glutamate => ornithine (module M00028, complete in this genome)]
Step 1: L-Glutamate => N-Acetyl-L-glutamate. Acetyl-CoA + L-Glutamate <=> CoA + N-Acetyl-L-glutamate (R00259, EC 2.3.1.1). Catalysed by amino-acid N-acetyltransferase: V428_14140.
Step 2: N-Acetyl-L-glutamate => N-Acetyl-L-glutamate 5-phosphate. ATP + N-Acetyl-L-glutamate <=> ADP + N-Acetyl-L-glutamate 5-phosphate (R02649, EC 2.7.2.8). Catalysed by acetylglutamate kinase: V428_03195.
Step 3: N-Acetyl-L-glutamate 5-phosphate => N-Acetyl-L-glutamate 5-semialdehyde. N-Acetyl-L-glutamate 5-semialdehyde + Orthophosphate + NADP+ <=> N-Acetyl-L-glutamate 5-phosphate + NADPH + H+ (R03443, EC 1.2.1.38). Catalysed by N-acetyl-gamma-glutamyl-phosphate reductase: V428_03190.
Step 4: N-Acetyl-L-glutamate 5-semialdehyde => N-Acetylornithine. N-Acetylornithine + 2-Oxoglutarate <=> N-Acetyl-L-glutamate 5-semialdehyde + L-Glutamate (R02283, EC 2.6.1.11). Catalysed by acetylornithine/N-succinyldiaminopimelate aminotransferase: V428_17705.
Step 5: N-Acetylornithine => L-Ornithine. N-Acetylornithine + H2O <=> Acetate + L-Ornithine (R00669, EC 3.5.1.16). Catalysed by acetylornithine deacetylase: V428_03185.

[Leucine biosynthesis, 2-oxoisovalerate => 2-oxoisocaproate (module M00432, complete in this genome)]
Step 1: 3-Methyl-2-oxobutanoic acid + Acetyl-CoA => alpha-Isopropylmalate. alpha-Isopropylmalate + CoA <=> Acetyl-CoA + 3-Methyl-2-oxobutanoic acid + H2O (R01213, EC 2.3.3.13). Catalysed by 2-isopropylmalate synthase: V428_04690, V428_14960.
Step 2: alpha-Isopropylmalate => (2R,3S)-3-Isopropylmalate. alpha-Isopropylmalate <=> 2-Isopropylmaleate + H2O (R03968, EC 4.2.1.33). Catalysed by 3-isopropylmalate/(R)-2-methylmalate dehydratase large subunit: V428_04680; 3-isopropylmalate/(R)-2-methylmalate dehydratase small subunit: leuD (V428_04675). Then: (2R,3S)-3-Isopropylmalate <=> 2-Isopropylmaleate + H2O (R04001, EC 4.2.1.33). Catalysed by 3-isopropylmalate/(R)-2-methylmalate dehydratase large subunit: V428_04680; 3-isopropylmalate/(R)-2-methylmalate dehydratase small subunit: leuD.
Step 3: (2R,3S)-3-Isopropylmalate => 4-Methyl-2-oxopentanoate. (2R,3S)-3-Isopropylmalate + NAD+ <=> (2S)-2-Isopropyl-3-oxosuccinate + NADH + H+ (R04426, EC 1.1.1.85). Catalysed by 3-isopropylmalate dehydrogenase: V428_04685. Then: 4-Methyl-2-oxopentanoate + CO2 <=> (2S)-2-Isopropyl-3-oxosuccinate (R01652). Non-enzymatic.

[Pyruvate oxidation, pyruvate => acetyl-CoA (module M00307, complete in this genome)]
Step 1: Pyruvate + Thiamin diphosphate => 2-(alpha-Hydroxyethyl)thiamine diphosphate. Pyruvate + Thiamin diphosphate <=> 2-(alpha-Hydroxyethyl)thiamine diphosphate + CO2 (R00014, EC 1.2.4.1, 2.2.1.6). Catalysed by pyruvate dehydrogenase E1 component: aceE (V428_21345); acetolactate synthase I/II/III large subunit: V428_04715, V428_06225, V428_22895; acetolactate synthase I/III small subunit: ilvH; acetolactate synthase II small subunit: V428_22890.
Step 2: 2-(alpha-Hydroxyethyl)thiamine diphosphate + Enzyme N6-(lipoyl)lysine <=> [Dihydrolipoyllysine-residue acetyltransferase] S-acetyldihydrolipoyllysine + Thiamin diphosphate (R03270, EC 1.2.4.1). Catalysed by pyruvate dehydrogenase E1 component: aceE.
Step 3: [Dihydrolipoyllysine-residue acetyltransferase] S-acetyldihydrolipoyllysine => Acetyl-CoA + Enzyme N6-(dihydrolipoyl)lysine. Acetyl-CoA + Enzyme N6-(dihydrolipoyl)lysine <=> CoA + [Dihydrolipoyllysine-residue acetyltransferase] S-acetyldihydrolipoyllysine (R02569, EC 2.3.1.12). Catalysed by pyruvate dehydrogenase E2 component (dihydrolipoyllysine-residue acetyltransferase): aceF (V428_21340).
* Alternative to steps 1-3: Pyruvate => Acetyl-CoA. Pyruvate + CoA + NAD+ <=> Acetyl-CoA + CO2 + NADH + H+ (R00209, EC 1.2.1.104). Catalysed by pyruvate dehydrogenase E1 component: aceE; dihydrolipoyl dehydrogenase: V428_21335; pyruvate dehydrogenase E2 component (dihydrolipoyllysine-residue acetyltransferase): aceF. Alternatively: 2 Reduced ferredoxin + Acetyl-CoA + CO2 + 2 H+ <=> 2 Oxidized ferredoxin + Pyruvate + CoA (R01196, EC 1.2.7.1). Catalysed by pyruvate-ferredoxin/flavodoxin oxidoreductase: V428_08545, V428_17675. Alternatively: Pyruvate + CoA + Oxidized flavodoxin <=> Acetyl-CoA + CO2 + Reduced flavodoxin (R10866, EC 1.2.8.1). Catalysed by pyruvate-ferredoxin/flavodoxin oxidoreductase: V428_08545, V428_17675.
Step 4: Enzyme N6-(dihydrolipoyl)lysine => Enzyme N6-(lipoyl)lysine. Enzyme N6-(dihydrolipoyl)lysine + NAD+ <=> Enzyme N6-(lipoyl)lysine + NADH + H+ (R07618, EC 1.8.1.4). Catalysed by dihydrolipoyl dehydrogenase: V428_21335.

[Isoleucine biosynthesis, pyruvate => 2-oxobutanoate (module M00535, partly present)]
Step 1: Pyruvate => (R)-2-Methylmalate. Reaction R07399. No gene is listed for this step.
Step 2: (R)-2-Methylmalate => 2-Methylmaleate. (R)-2-Methylmalate <=> 2-Methylmaleate + H2O (R03896, EC 4.2.1.35). Catalysed by 3-isopropylmalate/(R)-2-methylmalate dehydratase large subunit: V428_04680; 3-isopropylmalate/(R)-2-methylmalate dehydratase small subunit: leuD.
Step 3: 2-Methylmaleate => D-erythro-3-Methylmalate. 2-Methylmaleate + H2O <=> D-erythro-3-Methylmalate (R03898, EC 4.2.1.35). Catalysed by 3-isopropylmalate/(R)-2-methylmalate dehydratase large subunit: V428_04680; 3-isopropylmalate/(R)-2-methylmalate dehydratase small subunit: leuD.
Step 4: D-erythro-3-Methylmalate => 2-Oxobutanoate. 2-Oxobutanoate + CO2 + NADH + H+ <=> D-erythro-3-Methylmalate + NAD+ (R00994, EC 1.1.1.85). Catalysed by 3-isopropylmalate dehydrogenase: V428_04685.

[Further reactions]
* L-Aspartate => 4-Phospho-L-aspartate. ATP + L-Aspartate <=> ADP + 4-Phospho-L-aspartate (R00480, EC 2.7.2.4). Catalysed by aspartate kinase: V428_14145, V428_20575.
* 4-Phospho-L-aspartate => L-Aspartate 4-semialdehyde. L-Aspartate 4-semialdehyde + Orthophosphate + NADP+ <=> 4-Phospho-L-aspartate + NADPH + H+ (R02291, EC 1.2.1.11). Catalysed by aspartate-semialdehyde dehydrogenase: V428_10800, V428_14710.
* 2-Oxoglutarate <=> L-Glutamate. L-Alanine + 2-Oxoglutarate <=> Pyruvate + L-Glutamate (R00258, EC 2.6.1.2). Catalysed by alanine-synthesizing transaminase: V428_14435.
* Links 2-Oxoglutarate + L-Phenylalanine and L-Glutamate + Phenylpyruvate. L-Phenylalanine + 2-Oxoglutarate <=> Phenylpyruvate + L-Glutamate (R00694, EC 2.6.1.1). Catalysed by aspartate aminotransferase: V428_15530.
* Links 2-Oxoglutarate + L-Tyrosine and L-Glutamate + 3-(4-Hydroxyphenyl)pyruvate. L-Tyrosine + 2-Oxoglutarate <=> 3-(4-Hydroxyphenyl)pyruvate + L-Glutamate (R00734, EC 2.6.1.1). Catalysed by aspartate aminotransferase: V428_15530.
* 2-Oxoglutarate => Succinyl-CoA. 2-Oxoglutarate + CoA + NAD+ <=> Succinyl-CoA + CO2 + NADH + H+ (R08549, EC 1.2.1.105). Catalysed by 2-oxoglutarate dehydrogenase E1 component: V428_10710; dihydrolipoyl dehydrogenase: V428_21335; 2-oxoglutarate dehydrogenase E2 component (dihydrolipoamide succinyltransferase): V428_10715.
* 2-Oxoadipate => Glutaryl-CoA. 2-Oxoadipate + CoA + NAD+ <=> Glutaryl-CoA + CO2 + NADH + H+ (R01933, EC 1.2.1.-). Catalysed by dihydrolipoyl dehydrogenase: V428_21335; 2-oxoglutarate dehydrogenase E2 component (dihydrolipoamide succinyltransferase): V428_10715.
* 2-Oxoadipate <=> L-2-Aminoadipate. L-2-Aminoadipate + 2-Oxoglutarate <=> 2-Oxoadipate + L-Glutamate (R01939, EC 2.6.1.39). Catalysed by 2-aminoadipate transaminase: V428_19200.
* (S)-2-Acetolactate => (R)-Acetoin. (S)-2-Acetolactate <=> (R)-Acetoin + CO2 (R02948, EC 4.1.1.5). Catalysed by acetolactate decarboxylase: V428_06220.
* 3-Methyl-2-oxobutanoic acid => 2-Methylpropanoyl-CoA. 3-Methyl-2-oxobutanoic acid + CoA + NAD+ <=> 2-Methylpropanoyl-CoA + CO2 + NADH + H+ (R01210, EC 1.2.1.25). Catalysed by 2-oxoisovalerate dehydrogenase E1 component subunit alpha: V428_15955; 2-oxoisovalerate dehydrogenase E1 component subunit beta: V428_15950; dihydrolipoyl dehydrogenase: V428_21335; 2-oxoisovalerate dehydrogenase E2 component (dihydrolipoyl transacylase): V428_15945.
* 2-Oxobutanoate <=> (S)-2-Aminobutanoate. (S)-2-Aminobutanoate + 2-Oxoglutarate <=> 2-Oxobutanoate + L-Glutamate (R10991, EC 2.6.1.42). Catalysed by branched-chain amino acid aminotransferase: V428_22885.
* (S)-3-Methyl-2-oxopentanoic acid => (S)-2-Methylbutanoyl-CoA. (S)-3-Methyl-2-oxopentanoic acid + CoA + NAD+ <=> (S)-2-Methylbutanoyl-CoA + CO2 + NADH + H+ (R03171, EC 1.2.1.25). Catalysed by 2-oxoisovalerate dehydrogenase E1 component subunit alpha: V428_15955; 2-oxoisovalerate dehydrogenase E1 component subunit beta: V428_15950; dihydrolipoyl dehydrogenase: V428_21335; 2-oxoisovalerate dehydrogenase E2 component (dihydrolipoyl transacylase): V428_15945.
* Oxaloacetate <=> L-Aspartate. L-Aspartate + 2-Oxoglutarate <=> Oxaloacetate + L-Glutamate (R00355, EC 2.6.1.1). Catalysed by aspartate aminotransferase: V428_15530.
* alpha-Isopropylmalate => (2R,3S)-3-Isopropylmalate. (2R,3S)-3-Isopropylmalate <=> alpha-Isopropylmalate (R10170, EC 4.2.1.33). Catalysed by 3-isopropylmalate/(R)-2-methylmalate dehydratase large subunit: V428_04680; 3-isopropylmalate/(R)-2-methylmalate dehydratase small subunit: leuD.
* (2R,3S)-3-Isopropylmalate => 4-Methyl-2-oxopentanoate. (2R,3S)-3-Isopropylmalate + NAD+ <=> 4-Methyl-2-oxopentanoate + CO2 + NADH + H+ (R10052, EC 1.1.1.85). Catalysed by 3-isopropylmalate dehydrogenase: V428_04685.
* 4-Methyl-2-oxopentanoate <=> L-Leucine. L-Leucine + 2-Oxoglutarate <=> 4-Methyl-2-oxopentanoate + L-Glutamate (R01090, EC 2.6.1.42). Catalysed by branched-chain amino acid aminotransferase: V428_22885.
* 4-Methyl-2-oxopentanoate => 3-Methylbutanoyl-CoA. 4-Methyl-2-oxopentanoate + CoA + NAD+ <=> 3-Methylbutanoyl-CoA + CO2 + NADH + H+ (R01651, EC 1.2.1.25). Catalysed by 2-oxoisovalerate dehydrogenase E1 component subunit alpha: V428_15955; 2-oxoisovalerate dehydrogenase E1 component subunit beta: V428_15950; dihydrolipoyl dehydrogenase: V428_21335; 2-oxoisovalerate dehydrogenase E2 component (dihydrolipoyl transacylase): V428_15945.
* L-Alanine <=> Pyruvate. L-Alanine + Glyoxylate <=> Pyruvate + Glycine (R00369, EC 2.6.1.-). Catalysed by 2-aminoadipate transaminase: V428_19200.
* 2-(2'-Methylthio)ethylmalic acid <=> 3-(2'-Methylthio)ethylmalic acid (R08620, EC 4.2.1.170). Catalysed by 3-isopropylmalate/(R)-2-methylmalate dehydratase large subunit: V428_04680.
* Links 2-Oxo-5-methylthiopentanoic acid and Homomethionine. 2-Oxo-5-methylthiopentanoic acid + L-Amino acid <=> Homomethionine + 2-Oxo acid (R08622, EC 2.6.1.-). Catalysed by branched-chain amino acid aminotransferase: V428_22885.
* 2-(3'-Methylthio)propylmalic acid <=> 3-(3'-Methylthio)propylmalic acid (R08624, EC 4.2.1.170). Catalysed by 3-isopropylmalate/(R)-2-methylmalate dehydratase large subunit: V428_04680.
* Links 2-Oxo-6-methylthiohexanoic acid and Dihomomethionine. 2-Oxo-6-methylthiohexanoic acid + L-Amino acid <=> Dihomomethionine + 2-Oxo acid (R08626, EC 2.6.1.-). Catalysed by branched-chain amino acid aminotransferase: V428_22885.
* 2-(4'-Methylthio)butylmalic acid <=> 3-(4'-Methylthio)butylmalic acid (R08628, EC 4.2.1.170). Catalysed by 3-isopropylmalate/(R)-2-methylmalate dehydratase large subunit: V428_04680.
* 2-(5'-Methylthio)pentylmalic acid <=> 3-(5'-Methylthio)pentylmalic acid (R08634, EC 4.2.1.170). Catalysed by 3-isopropylmalate/(R)-2-methylmalate dehydratase large subunit: V428_04680.
* 2-(6'-Methylthio)hexylmalic acid <=> 3-(6'-Methylthio)hexylmalic acid (R08641, EC 4.2.1.170). Catalysed by 3-isopropylmalate/(R)-2-methylmalate dehydratase large subunit: V428_04680.
* 2-(7'-Methylthio)heptylmalic acid <=> 3-(7'-Methylthio)heptylmalic acid (R08645, EC 4.2.1.170). Catalysed by 3-isopropylmalate/(R)-2-methylmalate dehydratase large subunit: V428_04680.

[Modules complete in this genome]
* Valine/isoleucine biosynthesis, pyruvate => valine / 2-oxobutanoate => isoleucine (M00019)
* Ornithine biosynthesis, glutamate => ornithine (M00028)
* Citrate cycle, first carbon oxidation, oxaloacetate => 2-oxoglutarate (M00010)
* Citrate cycle, second carbon oxidation, 2-oxoglutarate => oxaloacetate (M00011)
* Leucine biosynthesis, 2-oxoisovalerate => 2-oxoisocaproate (M00432)
* Pyruvate oxidation, pyruvate => acetyl-CoA (M00307)
